One subsystem of JB_bin_12_pep (JianfengLiu1/Biohydrogen_GEMs_iMeta), a genome-scale metabolic model of an organism or community that the file does not name: 5 reactions and 2 genes.
The model file names no subsystems; reactions are grouped by the subsystem or pathway that their identifiers have in BiGG, VMH, KEGG or MetaCyc, so a group may be only a fragment of its pathway.

1. DGTP:pyruvate 2-O-phosphotransferase, cytosol, EC 2.7.1.40
   DGDP + H+ + Phosphoenolpyruvate => DGTP + Pyruvate  (cytosol)
   Genes: JB_bin_12_GM001153

2. Deoxyadenosine kinase, EC 2.7.1.145, 2.7.1.74, 2.7.1.76
   ATP + Deoxyadenosine => ADP + DAMP + H+  (cytosol)

3. Deoxyguanosine kinase, EC 2.7.1.113, 2.7.1.145, 2.7.1.74
   ATP + Deoxyguanosine => ADP + DGMP + H+  (cytosol)

4. Ribosylpyrimidine nucleosidase, EC 3.2.2.1, 3.2.2.8
   Guanosine + H2O => Guanine + D-Ribose  (cytosol)
   Genes: JB_bin_12_GM000197

5. DATP:pyruvate O2-phosphotransferase Purine metabolism EC:2.7.1.40
   DADP + H+ + Phosphoenolpyruvate => DATP + Pyruvate  (cytosol)
   Genes: JB_bin_12_GM001153

Subsystem: Purine metabolism